Nucleotide metabolism - Candidatus Minimicrobia naudis
KEGG pathway mnd01232
Organism: Candidatus Minimicrobia naudis (Prokaryotes > Bacteria > Bacteria incertae sedis > Minimicrobia)
Projected from a reference pathway through KEGG orthologs, so not all of it need apply to this organism.
Only part of this genome's gene assignments is listed here.
Class: Pathway map

Reactions:
  dTMP => dTDP. ATP + dTMP <=> ADP + dTDP (R02094, EC 2.7.4.9). Catalysed by dTMP kinase: tmk (KOY48_03135).
  dUMP => dUDP. ATP + dUMP <=> ADP + dUDP (R02098, EC 2.7.4.9). Catalysed by dTMP kinase: tmk.
